One subsystem of SRR9274829.asm1 (Gibbons-Lab/2021_microbiome_course_data), a genome-scale metabolic model of an organism or community that the file does not name: 163 reactions and 105 genes.
The model file names no subsystems; reactions are grouped by the subsystem or pathway that their identifiers have in BiGG, VMH, KEGG or MetaCyc, so a group may be only a fragment of its pathway.

reaction | equation | compartment | EC | gene rule | PMID
2 Phosphoglycolate transport inout via proton symport | 2-Phosphoglycolate [extracellular space] + H+ [extracellular space] <-> 2-Phosphoglycolate [cytosol] + H+ [cytosol] | several | - | - | -
3 methylbutanoic acid transport H symport | 3 methylbutanoic acid [cytosol] + H+ [cytosol] <-> 3 methylbutanoic acid [extracellular space] + H+ [extracellular space] | several | - | - | -
Trans-4-Hydroxy-L-proline transport (transport mechanism unknown - evidence from biolog data) | Trans 4 Hydroxy L proline [extracellular space] <-> Trans 4 Hydroxy L proline [cytosol] | several | - | - | -
Acetoacetate transport (transport mechanism unknown - evidence from biolog data) | Acetoacetate [extracellular space] <-> Acetoacetate [cytosol] | several | - | - | -
N-Acetyl-D-glucosamine transport via PEP:Pyr PTS | N-Acetyl-D-glucosamine [extracellular space] + Phosphoenolpyruvate [cytosol] -> N-Acetyl-D-glucosamine 6-phosphate [cytosol] + Pyruvate [cytosol] | several | - | k141_32_114 or k141_33_93 or (k141_32_114 and k141_33_93) | -
Galactose transport via PTS | D-Galactose [extracellular space] + Phosphoenolpyruvate [cytosol] <-> D-Galactose 6-phosphate [cytosol] + Pyruvate [cytosol] | several | - | k141_32_114 | -
L-alanine transport via ABC system | L-Alanine [extracellular space] + ATP [cytosol] + H2O [cytosol] -> ADP [cytosol] + L-Alanine [cytosol] + H+ [cytosol] + Phosphate [cytosol] | several | - | k141_0_94 or k141_19_68 or k141_42_4 or k141_47_53 or (k141_33_10 and k141_33_11 and k141_33_8 and k141_33_9) | -
ARBT6Pt | Arbutin 6-phosphate [extracellular space] <-> Arbutin 6-phosphate [cytosol] | several | - | - | -
Arbutin transport via PEPPyr PTS | Arbutin [extracellular space] + Phosphoenolpyruvate [cytosol] -> Arbutin 6-phosphate [cytosol] + Pyruvate [cytosol] | several | - | k141_32_114 or (k141_32_114 and k141_33_93) | -
L-arabinose transport via ABC system | L-Arabinose [extracellular space] + ATP [cytosol] + H2O [cytosol] -> ADP [cytosol] + L-Arabinose [cytosol] + H+ [cytosol] + Phosphate [cytosol] | several | 3.6.3.17 | k141_22_13 or (k141_0_81 and k141_44_5 and k141_7_14) | -
L-arabinose transport via proton symport | L-Arabinose [extracellular space] + H+ [extracellular space] -> L-Arabinose [cytosol] + H+ [cytosol] | several | - | k141_33_94 or k141_44_6 | -
L-ascorbate transport via PEP:Pyr PTS | L-Ascorbate [extracellular space] + Phosphoenolpyruvate [cytosol] -> L-ascorbate-6-phosphate [cytosol] + Pyruvate [cytosol] | several | - | k141_32_114 | -
Arsenite transport via diffusion (extracellular to cytoplasm) | Arsenite [cytosol] <-> Arsenite [extracellular space] | several | - | - | -
L-aspartate transport via ABC system | L-Aspartate [extracellular space] + ATP [cytosol] + H2O [cytosol] -> ADP [cytosol] + L-Aspartate [cytosol] + H+ [cytosol] + Phosphate [cytosol] | several | 3.6.3.21 | k141_0_94 or k141_19_68 or k141_42_4 or k141_47_53 or (k141_19_68 and k141_47_53) | -
Beta Alanine transport in via proton symport | Beta-Alanine [extracellular space] + H+ [extracellular space] -> Beta-Alanine [cytosol] + H+ [cytosol] | several | - | k141_40_150 | -
Biotin ABC transporter | ATP [cytosol] + Biotin [extracellular space] + H2O [cytosol] -> ADP [cytosol] + Biotin [cytosol] + H+ [cytosol] + Phosphate [cytosol] | several | - | k141_19_90 | -
Calcium efflux  via ABC system | ATP [cytosol] + Calcium [cytosol] + H2O [cytosol] -> ADP [cytosol] + Calcium [extracellular space] + H+ [cytosol] + Phosphate [cytosol] | several | 3.6.3.8 | k141_7_24 | -
Cadmium transport out via ABC system | ATP [cytosol] + Cadmium [cytosol] + H2O [cytosol] -> ADP [cytosol] + Cadmium [extracellular space] + H+ [cytosol] + Phosphate [cytosol] | several | 3.6.3.3, 3.6.3.46 | k141_5_10 | -
Cellobiose transport via ATP transporter | ATP [cytosol] + Cellobiose [extracellular space] + H2O [cytosol] -> ADP [cytosol] + Cellobiose [cytosol] + H+ [cytosol] + Phosphate [cytosol] | several | - | k141_13_29 and k141_15_13 and k141_27_229 | -
Choline transport via ABC system | ATP [cytosol] + Choline [extracellular space] + H2O [cytosol] -> ADP [cytosol] + Choline [cytosol] + H+ [cytosol] + Phosphate [cytosol] | several | - | k141_27_132 and k141_40_163 and k141_40_79 | -
MNXR1163 | ATP [cytosol] + Chsterol c [extracellular space] + H2O [cytosol] -> ADP [cytosol] + Chsterol c [cytosol] + H+ [cytosol] + Phosphate [cytosol] | several | - | - | -
COAt | CoA [extracellular space] <-> CoA [cytosol] | several | - | - | -
Cytosine transport in via proton symport | Cytosine [extracellular space] + H+ [extracellular space] -> Cytosine [cytosol] + H+ [cytosol] | several | - | - | -
L-cysteine transport via ABC system | ATP [cytosol] + L-Cysteine [extracellular space] + H2O [cytosol] -> ADP [cytosol] + L-Cysteine [cytosol] + H+ [cytosol] + Phosphate [cytosol] | several | 3.6.3.21 | k141_0_94 or k141_19_68 or k141_42_4 or k141_47_53 or (k141_47_51 and k141_47_53) | -
D-alanine transport via proton symport | D-Alanine [extracellular space] + H+ [extracellular space] -> D-Alanine [cytosol] + H+ [cytosol] | several | - | k141_42_2 or k141_42_6 | -
Dextrin transport in via proton symport | Dextrin [extracellular space] + H+ [extracellular space] -> Dextrin [cytosol] + H+ [cytosol] | several | - | - | -
Diacetyl diffusion | Diacetyl [cytosol] <-> Diacetyl [extracellular space] | several | - | - | -
Dipeptide transport via ABC system  ala asp | Ala L asp L [extracellular space] + ATP [cytosol] + H2O [cytosol] -> ADP [cytosol] + Ala L asp L [cytosol] + H+ [cytosol] + Phosphate [cytosol] | several | - | k141_15_15 and k141_15_16 and k141_15_53 | -
Dipeptide transport via ABC system  gly glu | ATP [cytosol] + Gly glu L [extracellular space] + H2O [cytosol] -> ADP [cytosol] + Gly glu L [cytosol] + H+ [cytosol] + Phosphate [cytosol] | several | - | k141_15_15 and k141_15_16 and k141_15_53 | -
Dipeptide transport via ABC system  met ala | ATP [cytosol] + H2O [cytosol] + Met L ala L C8H16N2O3S [extracellular space] -> ADP [cytosol] + H+ [cytosol] + Met L ala L C8H16N2O3S [cytosol] + Phosphate [cytosol] | several | - | k141_15_15 and k141_15_16 and k141_15_53 | -
Dipeptide transport via ABC system  gly asp | ATP [cytosol] + Gly asp L [extracellular space] + H2O [cytosol] -> ADP [cytosol] + Gly asp L [cytosol] + H+ [cytosol] + Phosphate [cytosol] | several | - | k141_15_15 and k141_15_16 and k141_15_53 | -
Dipeptide transport via ABC system  gly pro L | ATP [cytosol] + Gly pro L C7H12N2O3 [extracellular space] + H2O [cytosol] -> ADP [cytosol] + Gly pro L C7H12N2O3 [cytosol] + H+ [cytosol] + Phosphate [cytosol] | several | - | k141_15_15 and k141_15_16 and k141_15_53 | -
Dipeptide transport via ABC system  cgly | ATP [cytosol] + Cys Gly [extracellular space] + H2O [cytosol] -> ADP [cytosol] + Cys Gly [cytosol] + H+ [cytosol] + Phosphate [cytosol] | several | - | k141_15_15 and k141_15_16 and k141_15_53 | -
Dipeptide transport via ABC system  ala glu | Ala L glu L [extracellular space] + ATP [cytosol] + H2O [cytosol] -> ADP [cytosol] + Ala L glu L [cytosol] + H+ [cytosol] + Phosphate [cytosol] | several | - | k141_15_15 and k141_15_16 and k141_15_53 | -
Dipeptide transport via ABC system  gly asn | ATP [cytosol] + Gly asn L [extracellular space] + H2O [cytosol] -> ADP [cytosol] + Gly asn L [cytosol] + H+ [cytosol] + Phosphate [cytosol] | several | - | k141_15_15 and k141_15_16 and k141_15_53 | -
5-Deoxy-D-ribose transport by diffusion | 5'-deoxyribose [cytosol] -> 5'-deoxyribose [extracellular space] | several | - | - | -
D-serine transport via proton symport | H+ [extracellular space] + D-Serine [extracellular space] -> H+ [cytosol] + D-Serine [cytosol] | several | - | k141_42_2 or k141_42_6 | -
1-deoxy-d-xyluose transport | 1-deoxy-D-xylulose [extracellular space] <-> 1-deoxy-D-xylulose [periplasm] | several | - | - | -
Iron (II) transport via ABC system | ATP [cytosol] + Fe2+ [extracellular space] + H2O [cytosol] -> ADP [cytosol] + Fe2+ [cytosol] + H+ [cytosol] + Phosphate [cytosol] | several | - | k141_27_240 or k141_27_44 or k141_27_86 or k141_40_127 | -
Iron (III) transport via ABC system | ATP [cytosol] + Iron (Fe3+) [extracellular space] + H2O [cytosol] -> ADP [cytosol] + Iron (Fe3+) [cytosol] + H+ [cytosol] + Phosphate [cytosol] | several | 3.6.3.30 | k141_13_25 or k141_25_57 or k141_27_44 or k141_27_86 or k141_33_49 | -
Ferric iron uptake, plasma membrane | Iron (Fe3+) [extracellular space] <-> Iron (Fe3+) [cytosol] | several | - | k141_32_71 | -
Iron  III  dicitrate transport via ABC system | ATP [cytosol] + 2 Citrate [extracellular space] + Iron (Fe3+) [extracellular space] + H2O [cytosol] -> ADP [cytosol] + 2 Citrate [cytosol] + Iron (Fe3+) [cytosol] + H+ [cytosol] + Phosphate [cytosol] | several | - | k141_27_86 or k141_33_37 or k141_47_63 | -
D-fructose transport via PEP:Pyr PTS | D-Fructose [extracellular space] + Phosphoenolpyruvate [cytosol] -> D-Fructose 1-phosphate [cytosol] + Pyruvate [cytosol] | several | - | k141_32_114 | -
D-fructose transport in via proton symport (periplasm) | D-Fructose [periplasm] + H+ [periplasm] -> D-Fructose [cytosol] + H+ [cytosol] | several | - | k141_33_94 | -
Galactitol transport via PEP:Pyr PTS | Galactitol [extracellular space] + Phosphoenolpyruvate [cytosol] -> Galactitol 1-phosphate [cytosol] + Pyruvate [cytosol] | several | - | k141_32_114 | -
D-galactose transport via ABC system | ATP [cytosol] + D-Galactose [extracellular space] + H2O [cytosol] -> ADP [cytosol] + D-Galactose [cytosol] + H+ [cytosol] + Phosphate [cytosol] | several | 3.6.3.17 | k141_19_80 or k141_33_86 | -
D galactose transport in via proton symport | D-Galactose [extracellular space] + H+ [extracellular space] -> D-Galactose [cytosol] + H+ [cytosol] | several | - | k141_27_105 or k141_33_94 | -
D-glucosamine transport via PEP:Pyr PTS | D-Glucosamine [extracellular space] + Phosphoenolpyruvate [cytosol] -> D-Glucosamine 6-phosphate [cytosol] + Pyruvate [cytosol] | several | - | k141_32_114 or k141_33_93 | -
D-glucose transport via ABC system | ATP [cytosol] + D-Glucose [extracellular space] + H2O [cytosol] -> ADP [cytosol] + D-Glucose [cytosol] + H+ [cytosol] + Phosphate [cytosol] | several | 3.6.3.17 | k141_33_86 or (k141_22_11 and k141_32_101) or (k141_32_101 and k141_35_1) or (k141_22_13 and k141_35_1 and k141_44_5 and k141_44_6) | -
D-glucose transport via PEP:Pyr PTS | D-Glucose [extracellular space] + Phosphoenolpyruvate [cytosol] -> D-Glucose 6-phosphate [cytosol] + Pyruvate [cytosol] | several | - | k141_32_114 or k141_33_93 or (k141_32_114 and k141_33_93) | -
L-glutamine transport via ABC system | ATP [cytosol] + L-Glutamine [extracellular space] + H2O [cytosol] -> ADP [cytosol] + L-Glutamine [cytosol] + H+ [cytosol] + Phosphate [cytosol] | several | 3.6.3.21 | k141_0_50 or k141_0_94 or k141_19_68 or k141_42_4 or k141_47_53 or (k141_0_50 and k141_19_69) or (k141_0_94 and k141_47_52) or (k141_0_95 and k141_19_68) or (k141_19_68 and k141_19_69 and k141_19_70 and k141_47_53) or (k141_47_50 and k141_47_51 and k141_47_52 and k141_47_53) | -
Glucan transport via ATP transporter | ATP [cytosol] + Beta-1,3/1,4-glucan (Barley, n=6, Glc beta1->3,4 Glc) [extracellular space] + H2O [cytosol] -> ADP [cytosol] + Beta-1,3/1,4-glucan (Barley, n=6, Glc beta1->3,4 Glc) [cytosol] + H+ [cytosol] + Phosphate [cytosol] | several | - | - | -
Glucan transport via ATP transporter | ATP [cytosol] + Beta-1,3/1,4-glucan (Barley, n=4, Glc beta1->3,4 Glc) [extracellular space] + H2O [cytosol] -> ADP [cytosol] + Beta-1,3/1,4-glucan (Barley, n=4, Glc beta1->3,4 Glc) [cytosol] + H+ [cytosol] + Phosphate [cytosol] | several | - | - | -
L-glutamate transport via ABC system | ATP [cytosol] + L-Glutamate [extracellular space] + H2O [cytosol] -> ADP [cytosol] + L-Glutamate [cytosol] + H+ [cytosol] + Phosphate [cytosol] | several | 3.6.3.21 | k141_0_94 or k141_19_68 or k141_42_4 or k141_47_53 or (k141_0_95 and k141_19_68) or (k141_19_68 and k141_47_53) | -
Glycine betaine transport via ABC system | ATP [cytosol] + Glycine betaine [extracellular space] + H2O [cytosol] -> ADP [cytosol] + Glycine betaine [cytosol] + H+ [cytosol] + Phosphate [cytosol] | several | - | k141_27_195 or k141_46_4 or (k141_27_132 and k141_40_163 and k141_40_79) | -
Sn-Glycerol 3-phosphate transport via ABC system | ATP [cytosol] + Glycerol 3-phosphate [extracellular space] + H2O [cytosol] -> ADP [cytosol] + Glycerol 3-phosphate [cytosol] + H+ [cytosol] + Phosphate [cytosol] | several | 3.6.3.20 | (k141_10_8 and k141_44_5) or (k141_32_101 and k141_33_86 and k141_35_1) | -
Glycine transport via ABC system | ATP [cytosol] + Glycine [periplasm] + H2O [cytosol] -> ADP [cytosol] + Glycine [cytosol] + H+ [cytosol] + Phosphate [cytosol] | several | - | (k141_19_68 and k141_19_70 and k141_47_52) or (k141_33_10 and k141_33_11 and k141_33_8 and k141_33_9) | -
Glutathione transport | ATP [cytosol] + Reduced glutathione [extracellular space] + H2O [cytosol] -> ADP [cytosol] + Reduced glutathione [cytosol] + H+ [cytosol] + Phosphate [cytosol] | several | - | k141_15_53 or (k141_15_14 and k141_15_53) or (k141_15_15 and k141_15_53) or (k141_19_68 and k141_47_53) or (k141_47_51 and k141_47_53) or (k141_0_76 and k141_0_77 and k141_15_53) or (k141_15_14 and k141_15_15 and k141_15_53) | -
H2s transport (diffusion) | Hydrogen sulfide [cytosol] <-> Hydrogen sulfide [extracellular space] | several | - | none (spontaneous) | -
Hexanesulfonate transport via ABC system | ATP [cytosol] + H2O [cytosol] + Hexanesulfonate [extracellular space] -> ADP [cytosol] + H+ [cytosol] + Hexanesulfonate [cytosol] + Phosphate [cytosol] | several | - | k141_33_37 | -
THIA Transport | 3-[(3aS,4S,5R,7aS)-5-hydroxy-7a-methyl-1-oxo-octahydro-1H-indene-4-carboxylate [extracellular space] <-> 3-[(3aS,4S,5R,7aS)-5-hydroxy-7a-methyl-1-oxo-octahydro-1H-indene-4-carboxylate [cytosol] | several | - | - | -
L-histidine transport via ABC system | ATP [cytosol] + H2O [cytosol] + L-Histidine [extracellular space] -> ADP [cytosol] + H+ [cytosol] + L-Histidine [cytosol] + Phosphate [cytosol] | several | 3.6.3.21 | k141_0_94 or k141_19_68 or k141_42_4 or k141_47_3 or k141_47_53 | -
L histidine reversible transport via proton symport | H+ [extracellular space] + L-Histidine [extracellular space] -> H+ [cytosol] + L-Histidine [cytosol] | several | - | k141_40_181 | -
Hydroxymethl pyrimidine phosphate ABC transport | 4-Amino-5-hydroxymethyl-2-methylpyrimidine [extracellular space] + ATP [cytosol] + H2O [cytosol] -> 4-Amino-5-hydroxymethyl-2-methylpyrimidine [cytosol] + ADP [cytosol] + H+ [cytosol] + Phosphate [cytosol] | several | - | k141_27_12 | -
Indoleacetaldehyde transport  extracellular | Indole 3 acetaldehyde [cytosol] <-> Indole 3 acetaldehyde [extracellular space] | several | - | - | -
L-isoleucine transport via ABC system | ATP [cytosol] + H2O [cytosol] + L-Isoleucine [extracellular space] -> ADP [cytosol] + H+ [cytosol] + L-Isoleucine [cytosol] + Phosphate [cytosol] | several | - | k141_0_94 or k141_19_68 or k141_42_4 or k141_47_53 or (k141_33_10 and k141_33_11 and k141_33_8 and k141_33_9) | -
L isoleucine reversible transport via proton symport | H+ [extracellular space] + L-Isoleucine [extracellular space] -> H+ [cytosol] + L-Isoleucine [cytosol] | several | - | k141_33_57 or k141_40_104 or (k141_33_57 and k141_33_58) | -
Myo-Inositol transport (transport mechanism unknown - evidence from biolog data) | Myo-Inositol [extracellular space] <-> Myo-Inositol [cytosol] | several | - | - | -
Inositol transport in via ABC transport | ATP [cytosol] + H2O [cytosol] + Myo-Inositol [extracellular space] -> ADP [cytosol] + H+ [cytosol] + Myo-Inositol [cytosol] + Phosphate [cytosol] | several | - | k141_35_1 | -
Inositol transport in via proton symport | H+ [extracellular space] + Myo-Inositol [extracellular space] -> H+ [cytosol] + Myo-Inositol [cytosol] | several | - | k141_15_23 or k141_33_94 | -
Lactose transport via ABC system (import) | ATP [cytosol] + H2O [cytosol] + Lactose [extracellular space] -> ADP [cytosol] + H+ [cytosol] + Lactose [cytosol] + Phosphate [cytosol] | several | - | (k141_0_87 and k141_10_8) or (k141_22_11 and k141_32_101) | -
Cysteate transport via ABC system | L-Cysteate [extracellular space] + ATP [cytosol] + H2O [cytosol] -> L-Cysteate [cytosol] + ADP [cytosol] + H+ [cytosol] + Phosphate [cytosol] | several | - | k141_33_37 | -
L-leucine transport via ABC system | ATP [cytosol] + H2O [cytosol] + L-Leucine [extracellular space] -> ADP [cytosol] + H+ [cytosol] + L-Leucine [cytosol] + Phosphate [cytosol] | several | - | k141_0_94 or k141_19_68 or k141_42_4 or k141_47_53 or (k141_33_10 and k141_33_11 and k141_33_8 and k141_33_9) | -
L-leucine transport in via sodium symport | L-Leucine [periplasm] + Sodium [periplasm] <-> L-Leucine [cytosol] + Sodium [cytosol] | several | - | k141_40_104 | -
L leucine reversible transport via proton symport | H+ [extracellular space] + L-Leucine [extracellular space] -> H+ [cytosol] + L-Leucine [cytosol] | several | - | k141_0_66 or k141_33_57 or k141_40_104 or (k141_33_57 and k141_33_58) | -
Lipoate transport via proton symport | H+ [extracellular space] + Lipoate [extracellular space] -> H+ [cytosol] + Lipoate [cytosol] | several | - | k141_16_18 | -
Laminoribiose transport via ABC-transporter | ATP [cytosol] + H2O [cytosol] + Laminaribiose [extracellular space] -> ADP [cytosol] + H+ [cytosol] + Laminaribiose [cytosol] + Phosphate [cytosol] | several | - | k141_33_86 | -
MALTHPabc | ATP [cytosol] + H2O [cytosol] + Maltoheptaose [extracellular space] -> ADP [cytosol] + H+ [cytosol] + Maltoheptaose [cytosol] + Phosphate [cytosol] | several | - | k141_32_101 and k141_35_1 | -
Maltohexaose transport via ABC system | ATP [cytosol] + H2O [cytosol] + Maltohexaose [extracellular space] -> ADP [cytosol] + H+ [cytosol] + Maltohexaose [cytosol] + Phosphate [cytosol] | several | - | k141_0_81 and k141_35_1 and k141_7_6 | -
Maltotriose transport via ABC system | ATP [cytosol] + H2O [cytosol] + Maltotriose [extracellular space] -> ADP [cytosol] + H+ [cytosol] + Maltotriose [cytosol] + Phosphate [cytosol] | several | 3.6.3 | k141_33_86 or k141_7_6 or (k141_0_81 and k141_35_1 and k141_7_6) | -
Maltose transport via ABC system | ATP [cytosol] + H2O [cytosol] + Maltose [extracellular space] -> ADP [cytosol] + H+ [cytosol] + Maltose [cytosol] + Phosphate [cytosol] | several | 3.6.3.19 | k141_33_86 or k141_35_1 or k141_7_6 or (k141_0_81 and k141_7_6) or (k141_22_11 and k141_32_101) or (k141_32_101 and k141_32_102) or (k141_32_101 and k141_35_1) or (k141_33_86 and k141_7_14) or (k141_7_13 and k141_7_14) or (k141_10_6 and k141_32_102 and k141_44_6) or (k141_22_13 and k141_35_1 and k141_44_5 and k141_44_6) | -
Maltose transport via PEP:Pyr PTS | Maltose [extracellular space] + Phosphoenolpyruvate [cytosol] -> Maltose 6'-phosphate [cytosol] + Pyruvate [cytosol] | several | - | k141_32_114 or k141_33_93 | -
D-Malate transport (transport mechanism unknown - evidence from biolog data) | D-Malate [extracellular space] <-> D-Malate [cytosol] | several | - | - | -
Mannobiose transport via ABC transporter | ATP [cytosol] + H2O [cytosol] + Mannobiose (beta-1,4) [extracellular space] -> ADP [cytosol] + H+ [cytosol] + Mannobiose (beta-1,4) [cytosol] + Phosphate [cytosol] | several | - | k141_13_29 and k141_15_13 and k141_27_229 | -
Mannotriose transport via ABC transporter | ATP [cytosol] + H2O [cytosol] + Mannotriose (beta-1,4) [extracellular space] -> ADP [cytosol] + H+ [cytosol] + Mannotriose (beta-1,4) [cytosol] + Phosphate [cytosol] | several | - | k141_13_29 and k141_15_13 and k141_27_229 | -
D-mannose transport via PEP:Pyr PTS | D-Mannose [extracellular space] + Phosphoenolpyruvate [cytosol] -> D-Mannose 6-phosphate [cytosol] + Pyruvate [cytosol] | several | - | k141_32_114 | -
Melibiose transport via ABC system (import) | ATP [cytosol] + H2O [cytosol] + Melibiose [extracellular space] -> ADP [cytosol] + H+ [cytosol] + Melibiose [cytosol] + Phosphate [cytosol] | several | - | k141_33_86 | -
D-methionine transport via ABC system | ATP [cytosol] + H2O [cytosol] + D-Methionine [extracellular space] -> ADP [cytosol] + H+ [cytosol] + D-Methionine [cytosol] + Phosphate [cytosol] | several | - | k141_27_131 or (k141_25_30 and k141_27_131) or (k141_27_131 and k141_27_132) or (k141_0_95 and k141_19_68 and k141_47_53) or (k141_27_130 and k141_27_131 and k141_27_132) | -
L-Methionine S-oxide transport via ABC system | ATP [cytosol] + H2O [cytosol] + L-Methionine Sulfoxide [extracellular space] -> ADP [cytosol] + H+ [cytosol] + L-Methionine Sulfoxide [cytosol] + Phosphate [cytosol] | several | - | k141_27_132 or (k141_27_130 and k141_27_132) | -
L-Methionine R-oxide transport via ABC system | ATP [cytosol] + H2O [cytosol] + L-methionine-R-sulfoxide [extracellular space] -> ADP [cytosol] + H+ [cytosol] + L-methionine-R-sulfoxide [cytosol] + Phosphate [cytosol] | several | - | k141_27_132 or (k141_27_130 and k141_27_132) | -
L methionine R oxide transport via ABC system | ATP [cytosol] + H2O [cytosol] + L methionine R oxide [extracellular space] -> ADP [cytosol] + H+ [cytosol] + L methionine R oxide [cytosol] + Phosphate [cytosol] | several | - | k141_27_131 or (k141_0_95 and k141_19_68 and k141_47_53) | -
L methionine S oxide transport via ABC system | ATP [cytosol] + H2O [cytosol] + L Methionine S oxide [extracellular space] -> ADP [cytosol] + H+ [cytosol] + L Methionine S oxide [cytosol] + Phosphate [cytosol] | several | - | k141_27_131 or (k141_0_95 and k141_19_68 and k141_47_53) | -
L-methionine transport via ABC system | ATP [cytosol] + H2O [cytosol] + L-Methionine [extracellular space] -> ADP [cytosol] + H+ [cytosol] + L-Methionine [cytosol] + Phosphate [cytosol] | several | - | k141_0_94 or k141_19_68 or k141_27_131 or k141_27_132 or k141_42_4 or k141_47_53 or (k141_27_131 and k141_27_132) or (k141_0_95 and k141_19_68 and k141_47_53) or (k141_27_130 and k141_27_131 and k141_27_132) | -
D-Mannitol 1-phosphate transport (transport mechanism unknown - evidence from biolog data) | D-Mannitol 1-phosphate [extracellular space] <-> D-Mannitol 1-phosphate [cytosol] | several | - | - | -
Mannitol transport via PEP:Pyr PTS | D-Mannitol [extracellular space] + Phosphoenolpyruvate [cytosol] -> D-Mannitol 1-phosphate [cytosol] + Pyruvate [cytosol] | several | - | k141_32_114 | -
Methanesulfonate transport via ABC system | ATP [cytosol] + H2O [cytosol] + Methanesulfonate [extracellular space] -> ADP [cytosol] + H+ [cytosol] + Methanesulfonate [cytosol] + Phosphate [cytosol] | several | - | k141_33_37 | -
Nickel transport via ABC system | ATP [cytosol] + H2O [cytosol] + Nickel [extracellular space] -> ADP [cytosol] + H+ [cytosol] + Nickel [cytosol] + Phosphate [cytosol] | several | 3.6.3.24 | k141_15_55 or k141_27_131 or (k141_15_14 and k141_15_55) | -
OXAt_1 | Oxalate [extracellular space] <-> Oxalate [cytosol] | several | - | - | -
L phenylalanine reversible transport via proton symport | H+ [extracellular space] + L-Phenylalanine [extracellular space] -> H+ [cytosol] + L-Phenylalanine [cytosol] | several | - | k141_42_6 or (k141_33_166 and k141_42_2) | -
Phosphate transport via ABC system | ATP [cytosol] + H2O [cytosol] + Phosphate [extracellular space] -> ADP [cytosol] + H+ [cytosol] + 2 Phosphate [cytosol] | several | 3.6.3.27 | k141_25_29 or k141_25_30 or k141_25_31 or (k141_25_29 and k141_25_30) or (k141_25_29 and k141_25_31) or (k141_25_29 and k141_25_30 and k141_25_31) or (k141_25_29 and k141_25_30 and k141_25_32) or (k141_25_29 and k141_25_30 and k141_25_31 and k141_25_32) | -
Propanoyl phosphate transport (transport mechanism unknown - evidence from biolog data) | Propanoyl phosphate [extracellular space] <-> Propanoyl phosphate [cytosol] | several | - | - | -
Diphosphate transport in via ABC system | ATP [cytosol] + H2O [cytosol] + Diphosphate [extracellular space] -> ADP [cytosol] + H+ [cytosol] + Phosphate [cytosol] + Diphosphate [cytosol] | several | - | k141_25_29 | -
Diphosphate transporter, | H+ [extracellular space] + Diphosphate [extracellular space] -> H+ [cytosol] + Diphosphate [cytosol] | several | - | k141_27_190 | -
Tripeptide Opp3 transport | ATP [cytosol] + H2O [cytosol] + Proline-histidine-glutamine tripeptide [extracellular space] -> ADP [cytosol] + H+ [cytosol] + Phosphate [cytosol] + Proline-histidine-glutamine tripeptide [cytosol] | several | - | k141_15_15 and k141_15_53 | -
L-proline transport via ABC system | ATP [cytosol] + H2O [cytosol] + L-Proline [extracellular space] -> ADP [cytosol] + H+ [cytosol] + Phosphate [cytosol] + L-Proline [cytosol] | several | - | k141_0_94 or k141_19_68 or k141_27_195 or k141_42_4 or k141_46_4 or k141_47_53 | -
Putrescine transport via ABC system | ATP [cytosol] + H2O [cytosol] + Putrescine [extracellular space] -> ADP [cytosol] + H+ [cytosol] + Phosphate [cytosol] + Putrescine [cytosol] | several | 3.6.3.31 | k141_22_19 or k141_25_57 or (k141_25_57 and k141_32_102) | -
Agmatine/putrescine antiporter (periplasm) | Agmatine [periplasm] + Putrescine [cytosol] <-> Agmatine [cytosol] + Putrescine [periplasm] | several | - | k141_42_2 | -
Riboflavin transport in via proton symport | H+ [extracellular space] + Riboflavin C17H20N4O6 [extracellular space] -> H+ [cytosol] + Riboflavin C17H20N4O6 [cytosol] | several | - | k141_19_90 | -
L-Rhamnose transport (transport mechanism unknown - evidence from biolog data) | L-Rhamnose [extracellular space] <-> L-Rhamnose [cytosol] | several | - | - | -
L-rhamnose transport (ATP-dependent) | ATP [cytosol] + H2O [cytosol] + L-Rhamnose [extracellular space] -> ADP [cytosol] + H+ [cytosol] + Phosphate [cytosol] + L-Rhamnose [cytosol] | several | - | k141_15_13 and k141_15_53 and k141_38_25 | -
Tripeptide transport | ATP [cytosol] + H2O [cytosol] + Serine-glutamine-glycine tripeptide [extracellular space] -> ADP [cytosol] + H+ [cytosol] + Phosphate [cytosol] + Serine-glutamine-glycine tripeptide [cytosol] | several | - | k141_15_15 and k141_15_53 | -
L-serine transport via ABC system (periplasm) | ATP [cytosol] + H2O [cytosol] + L-Serine [periplasm] -> ADP [cytosol] + H+ [cytosol] + Phosphate [cytosol] + L-Serine [cytosol] | several | - | k141_33_10 and k141_33_11 and k141_33_8 and k141_33_9 | -
L serine reversible transport via proton symport | H+ [extracellular space] + L-Serine [extracellular space] -> H+ [cytosol] + L-Serine [cytosol] | several | - | k141_42_2 or k141_42_6 | -
SKMt2 | H+ [extracellular space] + Shikimate [extracellular space] -> H+ [cytosol] + Shikimate [cytosol] | several | - | k141_32_5 | -
Siderophore Mediated Iron Acquisition: Staphyloferrin A transport via ABC | ATP [cytosol] + H2O [cytosol] + Iron bound extracellular staphyloferrin B [extracellular space] -> ADP [cytosol] + Fe2+ [cytosol] + H+ [cytosol] + Phosphate [cytosol] + Staphyloferrin B [cytosol] | several | - | k141_27_86 | -
STFRNBt | Staphyloferrin B [cytosol] -> Staphyloferrin B [extracellular space] | several | - | - | -
Siderophore Mediated Iron Acquisition: Staphyloferrin B transport via ABC | ATP [cytosol] + H2O [cytosol] + Iron bound extracellular staphyloferrin A [extracellular space] -> ADP [cytosol] + Fe2+ [cytosol] + H+ [cytosol] + Phosphate [cytosol] + Staphyloferrin A [cytosol] | several | - | k141_27_86 | -
Siderophore Mediated Iron Acquisition: Staphyloferrin A export | ATP [cytosol] + H2O [cytosol] + Staphyloferrin A [cytosol] -> ADP [cytosol] + H+ [cytosol] + Phosphate [cytosol] + Staphyloferrin A [extracellular space] | several | - | k141_27_86 | -
Spermidine transport via ABC system | ATP [cytosol] + H2O [cytosol] + Spermidine [extracellular space] -> ADP [cytosol] + H+ [cytosol] + Phosphate [cytosol] + Spermidine [cytosol] | several | 3.6.3.31 | k141_22_19 or k141_25_57 or k141_32_102 | -
Sucrose ABC transporter (periplasm) | ATP [cytosol] + H2O [cytosol] + Sucrose [periplasm] -> ADP [cytosol] + H+ [cytosol] + Phosphate [cytosol] + Sucrose [cytosol] | several | - | k141_32_102 and k141_33_87 and k141_35_1 | -
Sucrose transport via PEP:Pyr PTS | Phosphoenolpyruvate [cytosol] + Sucrose [extracellular space] -> Pyruvate [cytosol] + Sucrose 6-phosphate [cytosol] | several | - | k141_32_114 or k141_33_93 or (k141_32_114 and k141_33_93) | -
Sulfate transport via ABC system | ATP [cytosol] + H2O [cytosol] + Sulfate [extracellular space] -> ADP [cytosol] + H+ [cytosol] + Phosphate [cytosol] + Sulfate [cytosol] | several | 3.6.3.25 | k141_0_50 or k141_25_57 | -
Sulfur diffusion | Sulfur [extracellular space] <-> Sulfur [cytosol] | several | - | none (spontaneous) | -
L-tartrate transport (transport mechanism unknown - evidence from biolog data) | L-tartrate [extracellular space] <-> L-tartrate [cytosol] | several | - | - | -
Taurine transport via ABC system | ATP [cytosol] + H2O [cytosol] + Taurine [extracellular space] -> ADP [cytosol] + H+ [cytosol] + Phosphate [cytosol] + Taurine [cytosol] | several | 3.6.3.36 | k141_33_37 or k141_40_79 | -
Thiamine transport via ABC system | ATP [cytosol] + H2O [cytosol] + Thiamin [extracellular space] -> ADP [cytosol] + H+ [cytosol] + Phosphate [cytosol] + Thiamin [cytosol] | several | - | k141_27_12 | -
L threonine reversible transport via proton symport | H+ [extracellular space] + L-Threonine [extracellular space] -> H+ [cytosol] + L-Threonine [cytosol] | several | - | k141_42_6 | -
Trehalose  transport via ABC system | ATP [cytosol] + H2O [cytosol] + Trehalose [extracellular space] -> ADP [cytosol] + H+ [cytosol] + Phosphate [cytosol] + Trehalose [cytosol] | several | - | k141_7_6 or (k141_32_101 and k141_35_1) | -
Trehalose transport via PEP:Pyr PTS | Phosphoenolpyruvate [cytosol] + Trehalose [extracellular space] -> Pyruvate [cytosol] + Alpha,alpha'-Trehalose 6-phosphate [cytosol] | several | 2.7.1.69 | k141_32_114 | -
L tryptophan reversible transport via proton symport | H+ [extracellular space] + L-Tryptophan [extracellular space] -> H+ [cytosol] + L-Tryptophan [cytosol] | several | - | k141_42_2 or k141_42_6 | -
Thiosulfate transport via ABC system | ATP [cytosol] + H2O [cytosol] + Thiosulfate [extracellular space] -> ADP [cytosol] + H+ [cytosol] + Phosphate [cytosol] + Thiosulfate [cytosol] | several | 3.6.3.25 | k141_0_50 | -
L tyrosine reversible transport via proton symport | H+ [extracellular space] + L-Tyrosine [extracellular space] -> H+ [cytosol] + L-Tyrosine [cytosol] | several | - | k141_42_2 or k141_42_6 | -
Urate permease | H+ [extracellular space] + Urate [extracellular space] -> H+ [cytosol] + Urate [cytosol] | several | - | k141_27_205 | -
Uracil transport in via proton symport | H+ [extracellular space] + Uracil [extracellular space] -> H+ [cytosol] + Uracil [cytosol] | several | - | k141_27_184 | -
L-valine transport via ABC system | ATP [cytosol] + H2O [cytosol] + L-Valine [extracellular space] -> ADP [cytosol] + H+ [cytosol] + Phosphate [cytosol] + L-Valine [cytosol] | several | - | k141_0_94 or k141_19_68 or k141_42_4 or k141_47_53 or (k141_33_10 and k141_33_11 and k141_33_8 and k141_33_9) | -
L valine reversible transport via proton symport | H+ [extracellular space] + L-Valine [extracellular space] -> H+ [cytosol] + L-Valine [cytosol] | several | - | k141_0_66 or k141_33_57 or k141_40_104 or (k141_33_57 and k141_33_58) | -
Xanthine transport in via proton symport | H+ [extracellular space] + Xanthine [extracellular space] -> H+ [cytosol] + Xanthine [cytosol] | several | - | k141_27_205 | -
Xylotriose ABC transport | ATP [cytosol] + H2O [cytosol] + Xylotriose [extracellular space] -> ADP [cytosol] + H+ [cytosol] + Phosphate [cytosol] + Xylotriose [cytosol] | several | - | - | -
Oligo-xylan ABC transport | ATP [cytosol] + H2O [cytosol] + Xylan (4 backbone units, 1 glcur side chain) [extracellular space] -> ADP [cytosol] + H+ [cytosol] + Phosphate [cytosol] + Xylan (4 backbone units, 1 glcur side chain) [cytosol] | several | - | k141_15_13 and k141_15_53 | -
Xylobiose ABC transport | ATP [cytosol] + H2O [cytosol] + Xylobiose [extracellular space] -> ADP [cytosol] + H+ [cytosol] + Phosphate [cytosol] + Xylobiose [cytosol] | several | - | - | -
D-xylose transport via ABC system | ATP [cytosol] + H2O [cytosol] + D-Xylose [extracellular space] -> ADP [cytosol] + H+ [cytosol] + Phosphate [cytosol] + D-Xylose [cytosol] | several | - | (k141_15_13 and k141_15_53) or (k141_19_81 and k141_33_30) | -
D-xylose transport in via proton symport | H+ [extracellular space] + D-Xylose [extracellular space] -> H+ [cytosol] + D-Xylose [cytosol] | several | - | k141_33_94 or k141_44_6 | -
Facilitated diffusion | Folate [extracellular space] -> Folate [cytosol] | several | - | k141_19_90 | -
Acetoin transport via ABC system | R Acetoin [extracellular space] + ATP [cytosol] + H2O [cytosol] -> R Acetoin [cytosol] + ADP [cytosol] + H+ [cytosol] + Phosphate [cytosol] | several | - | k141_27_156 or (k141_0_48 and k141_0_50 and k141_27_44) | -
Acetoin efflux  via ABC system | R Acetoin [cytosol] + ATP [cytosol] + H2O [cytosol] -> R Acetoin [extracellular space] + ADP [cytosol] + H+ [cytosol] + Phosphate [cytosol] | several | - | k141_0_48 and k141_0_50 and k141_27_44 | -
Cadminum transport out via antiport | Cadmium [cytosol] + H+ [extracellular space] + Potassium [extracellular space] -> Cadmium [extracellular space] + H+ [cytosol] + Potassium [cytosol] | several | - | k141_44_31 | -
Ammonium transport out via K+ antiport | Potassium [cytosol] + Ammonium [extracellular space] -> Potassium [extracellular space] + Ammonium [cytosol] | several | - | k141_32_90 | -
Zinc transport out via antiport | H+ [extracellular space] + Potassium [extracellular space] + Zinc [cytosol] -> H+ [cytosol] + Potassium [cytosol] + Zinc [extracellular space] | several | - | k141_44_31 | -
Zinc transport via ABC system | ATP [cytosol] + H2O [cytosol] + Zinc [extracellular space] -> ADP [cytosol] + H+ [cytosol] + Phosphate [cytosol] + Zinc [cytosol] | several | 3.6.3.5 | k141_13_25 or k141_27_44 or k141_27_85 or k141_32_116 or k141_40_79 | -
Cobalt (Co+2) transport via diffusion (extracellular to cytoplasm) | Co2+ [cytosol] <-> Co2+ [extracellular space] | several | - | k141_40_50 | -
Cobalt transport via ABC system | ATP [cytosol] + Co2+ [extracellular space] + H2O [cytosol] -> ADP [cytosol] + Co2+ [cytosol] + H+ [cytosol] + Phosphate [cytosol] | several | - | k141_19_90 or k141_27_12 or k141_40_83 | -
Copper transport via ABC system | ATP [cytosol] + Copper [extracellular space] + H2O [cytosol] -> ADP [cytosol] + Copper [cytosol] + H+ [cytosol] + Phosphate [cytosol] | several | 3.6.3.4 | k141_32_116 | -
Copper export via ATPase | ATP [cytosol] + Copper [cytosol] + H2O [cytosol] -> ADP [cytosol] + Copper [extracellular space] + H+ [cytosol] + Phosphate [cytosol] | several | 3.6.3.4 | k141_32_116 | -
Magnesium transport via ABC system | ATP [cytosol] + H2O [cytosol] + Magnesium [extracellular space] -> ADP [cytosol] + H+ [cytosol] + Magnesium [cytosol] + Phosphate [cytosol] | several | 3.6.3.2 | k141_40_50 | -
Magnesium transport in/out via permease (no H+) | Magnesium [cytosol] <-> Magnesium [extracellular space] | several | - | k141_40_50 | -
Manganese transport via ABC system | ATP [cytosol] + H2O [cytosol] + Manganese [extracellular space] -> ADP [cytosol] + H+ [cytosol] + Manganese [cytosol] + Phosphate [cytosol] | several | 3.6.3.35 | k141_27_44 or k141_27_85 or k141_40_91 | -
T0034b | ATP [cytosol] + H2O [cytosol] + Manganese [cytosol] -> ADP [cytosol] + H+ [cytosol] + Manganese [extracellular space] + Phosphate [cytosol] | several | 3.6.3.35 | k141_27_85 | -
Manganese transport in via proton symport | H+ [extracellular space] + Manganese [extracellular space] -> H+ [cytosol] + Manganese [cytosol] | several | - | k141_22_4 | -
Mn2t | 2 H+ [extracellular space] + Manganese [cytosol] -> 2 H+ [cytosol] + Manganese [extracellular space] | several | - | k141_22_4 | -
Molybdate transport via ABC system | ATP [cytosol] + H2O [cytosol] + Molybdate [extracellular space] -> ADP [cytosol] + H+ [cytosol] + Molybdate [cytosol] + Phosphate [cytosol] | several | 3.6.3.29 | k141_47_79 | -
T06232b | ATP [cytosol] + H2O [cytosol] + Molybdate [cytosol] -> ADP [cytosol] + H+ [cytosol] + Molybdate [extracellular space] + Phosphate [cytosol] | several | 3.6.3.29 | k141_47_79 | -
D-ribose transport via ABC system | ATP [cytosol] + H2O [cytosol] + D-Ribose [extracellular space] -> ADP [cytosol] + H+ [cytosol] + Phosphate [cytosol] + D-Ribose [cytosol] | several | 3.6.3.17 | (k141_19_82 and k141_33_31) or (k141_19_83 and k141_33_31) or (k141_22_11 and k141_32_101) or (k141_32_101 and k141_35_1) or (k141_19_80 and k141_19_81 and k141_19_83) or (k141_19_80 and k141_19_82 and k141_33_31) or (k141_19_80 and k141_19_83 and k141_33_31) or (k141_22_13 and k141_35_1 and k141_44_5 and k141_44_6) | -
D ribose transport out via ABC system | ATP [cytosol] + H2O [cytosol] + D-Ribose [cytosol] -> ADP [cytosol] + H+ [cytosol] + Phosphate [cytosol] + D-Ribose [extracellular space] | several | - | k141_19_80 and k141_19_83 and k141_33_31 | -

Genes: k141_32_114, k141_33_93, k141_27_156, k141_0_48, k141_0_50, k141_27_44, k141_42_2, k141_0_94, k141_19_68, k141_42_4, k141_47_53, k141_33_10, k141_33_11, k141_33_8, k141_33_9, k141_22_13, k141_0_81, k141_44_5, k141_7_14, k141_33_94, k141_44_6, k141_40_150, k141_19_90, k141_7_24, k141_5_10, k141_44_31, k141_13_29, k141_15_13, k141_27_229, k141_27_132, k141_40_163, k141_40_79, k141_40_50, k141_27_12, k141_40_83, k141_47_51, k141_32_116, k141_42_6, k141_15_15, k141_15_16, k141_15_53, k141_27_240, k141_27_86, k141_40_127, k141_13_25, k141_25_57, k141_33_49, k141_32_71, k141_33_37, k141_47_63, k141_19_80, k141_33_86, k141_27_105, k141_22_11, k141_32_101, k141_35_1, k141_19_69, k141_47_52, k141_0_95, k141_19_70, k141_47_50, k141_27_195, k141_46_4, k141_10_8, k141_15_14, k141_0_76, k141_0_77, k141_47_3, k141_40_181, k141_33_57, k141_40_104, k141_33_58, k141_15_23, k141_0_87, k141_0_66, k141_16_18, k141_7_6, k141_32_102, k141_7_13, k141_10_6, k141_27_131, k141_25_30, k141_27_130, k141_27_85, k141_40_91, k141_22_4, k141_47_79, k141_32_90, k141_15_55, k141_33_166, k141_25_29, k141_25_31, k141_25_32, k141_27_190, k141_22_19, k141_19_82, k141_33_31, k141_19_83, k141_19_81, k141_38_25, k141_32_5, k141_33_87, k141_27_205, k141_27_184, k141_33_30

Subsystem: Transport